# Cardiolipin Biosynthesis CL(11:0/15:0/17:0/a-21:0) (PW186061)

Organism: Homo sapiens
Category: Metabolic

## Summary
Cardiolipin (CL) is an important component of the inner mitochondrial membrane where it constitutes about 20% of the total lipid composition. It is essential for the optimal function of numerous enzymes that are involved in mitochondrial energy metabolism (Wikipedia). Cardiolipin biosynthesis occurs mainly in the mitochondria, but there also exists an alternative synthesis route for CDP-diacylglycerol that takes place in the endoplasmic reticulum. This second route may supplement this pathway. All membrane-localized enzymes are coloured dark green in the image. First, dihydroxyacetone phosphate (or glycerone phosphate) from glycolysis is used by the cytosolic enzyme glycerol-3-phosphate dehydrogenase [NAD(+)] to synthesize sn-glycerol 3-phosphate. Second, the mitochondrial outer membrane enzyme glycerol-3-phosphate acyltransferase esterifies an acyl-group to the sn-1 position of sn-glycerol 3-phosphate to form 1-acyl-sn-glycerol 3-phosphate (lysophosphatidic acid or LPA). Third, the enzyme 1-acyl-sn-glycerol-3-phosphate acyltransferase converts LPA into phosphatidic acid (PA or 1,2-diacyl-sn-glycerol 3-phosphate) by esterifying an acyl-group to the sn-2 position of the glycerol backbone. PA is then transferred to the inner mitochondrial membrane to continue cardiolipin synthesis. Fourth, magnesium-dependent phosphatidate cytidylyltransferase catalyzes the conversion of PA into CDP-diacylglycerol. Fifth, CDP-diacylglycerol--glycerol-3-phosphate 3-phosphatidyltransferase synthesizes phosphatidylglycerophosphate (PGP). Sixth, phosphatidylglycerophosphatase and protein-tyrosine phosphatase dephosphorylates PGP to form phosphatidylglycerol (PG). Last, cardiolipin synthase catalyzes the synthesis of cardiolipin by transferring a phosphatidyl group from a second CDP-diacylglycerol to PG. It requires a divalent metal cation cofactor.

## Proteins
Glycerol-3-phosphate dehydrogenase [NAD(+)], cytoplasmic (GPD1, P21695); 1-Acyl-sn-glycerol-3-phosphate acyltransferase epsilon (AGPAT5, Q9NUQ2); Phosphatidate cytidylyltransferase 2 (CDS2, O95674); CDP-diacylglycerol--glycerol-3-phosphate 3-phosphatidyltransferase, mitochondrial (PGS1, Q32NB8); Phosphatidylglycerophosphatase and protein-tyrosine phosphatase 1 (PTPMT1, Q8WUK0); Glycerol-3-phosphate acyltransferase

## Genes in the diagram
GPAM

## Metabolites
Coenzyme A; Cytidine monophosphate; Cytidine triphosphate; Dihydroxyacetone phosphate; Glycerol 3-phosphate; Hydrogen Ion; NAD; NADH; Pentadecanoyl-CoA; PG(16:0/16:0); Phosphate; Pyrophosphate; Undecanoyl-CoA; Water

## Reactions among these elements
1. Dihydroxyacetone phosphate + NADH => Glycerol 3-phosphate + NAD; catalyst: Glycerol-3-phosphate dehydrogenase [NAD(+)], cytoplasmic (GPD1)

## References
PMID 16678169, PMID 21173190, PMID 22409430, PMID 16460752